Pathway: Metabolic pathways - Nitrosococcus halophilus (part 4 of 7)
KEGG pathway nhl01100
Organism: Nitrosococcus halophilus (Prokaryotes > Bacteria > other Gammaproteobacteria > Nitrosococcus)
Derived from the reference map by orthology, which does not show that the pathway is active here.

Methionine salvage pathway (module M00034, partly present)
6) S-Methyl-5-thio-D-ribose 1-phosphate <=> S-Methyl-5-thio-D-ribulose 1-phosphate (R04420, EC 5.3.1.23). Catalysed by methylthioribose-1-phosphate isomerase: Nhal_2416.
7) S-Methyl-5-thio-D-ribulose 1-phosphate <=> 2,3-Diketo-5-methylthiopentyl-1-phosphate. S-Methyl-5-thio-D-ribulose 1-phosphate <=> 2,3-Diketo-5-methylthiopentyl-1-phosphate + H2O (R07392, EC 4.2.1.109). Catalysed by methylthioribulose-1-phosphate dehydratase: Nhal_0741.
8) 2,3-Diketo-5-methylthiopentyl-1-phosphate <=> 2-Hydroxy-3-keto-5-methylthiopentenyl-1-phosphate. Reaction R07393. No gene is listed for this step.
9) 2-Hydroxy-3-keto-5-methylthiopentenyl-1-phosphate <=> 1,2-Dihydroxy-5-(methylthio)pent-1-en-3-one. Reaction R07394. No gene is listed for this step.
- Alternative to steps 8-9: 2,3-Diketo-5-methylthiopentyl-1-phosphate <=> 1,2-Dihydroxy-5-(methylthio)pent-1-en-3-one. 2,3-Diketo-5-methylthiopentyl-1-phosphate + H2O <=> 1,2-Dihydroxy-5-(methylthio)pent-1-en-3-one + Orthophosphate (R07395, EC 3.1.3.77). Catalysed by enolase-phosphatase E1: Nhal_0743.
10) 1,2-Dihydroxy-5-(methylthio)pent-1-en-3-one <=> 4-Methylthio-2-oxobutanoic acid. 1,2-Dihydroxy-5-(methylthio)pent-1-en-3-one + Oxygen <=> 4-Methylthio-2-oxobutanoic acid + Formate (R07364, EC 1.13.11.54). Catalysed by 1,2-dihydroxy-3-keto-5-methylthiopentene dioxygenase: Nhal_0742.
11) 4-Methylthio-2-oxobutanoic acid => L-Methionine. Reaction R07396 or R12507. No gene is listed for this step.

Heme biosynthesis, plants and bacteria, glutamate => heme (module M00121, partly present)
1) L-Glutamate <=> L-Glutamyl-tRNA(Glu). tRNA(Glu) + L-Glutamate + ATP <=> L-Glutamyl-tRNA(Glu) + Diphosphate + AMP (R05578, EC 6.1.1.17, 6.1.1.24). Catalysed by glutamyl-tRNA synthetase: Nhal_3867; nondiscriminating glutamyl-tRNA synthetase: Nhal_0935.
2) L-Glutamyl-tRNA(Glu) <=> (S)-4-Amino-5-oxopentanoate. L-Glutamyl-tRNA(Glu) + NADPH + H+ <=> (S)-4-Amino-5-oxopentanoate + tRNA(Glu) + NADP+ (R04109, EC 1.2.1.70). Catalysed by glutamyl-tRNA reductase: Nhal_3927.
3) (S)-4-Amino-5-oxopentanoate <=> 5-Aminolevulinate. 5-Aminolevulinate <=> (S)-4-Amino-5-oxopentanoate (R02272, EC 5.4.3.8). Catalysed by glutamate-1-semialdehyde 2,1-aminomutase: Nhal_3767.
4) 5-Aminolevulinate <=> Porphobilinogen. 2 5-Aminolevulinate <=> Porphobilinogen + 2 H2O (R00036, EC 4.2.1.24). Catalysed by porphobilinogen synthase: Nhal_3711.
5) Porphobilinogen <=> Hydroxymethylbilane. 4 Porphobilinogen + H2O <=> Hydroxymethylbilane + 4 Ammonia (R00084, EC 2.5.1.61). Catalysed by hydroxymethylbilane synthase: Nhal_3936.
6) Hydroxymethylbilane <=> Uroporphyrinogen III. Reaction R03165. No gene is listed for this step.
7) Uroporphyrinogen III <=> Coproporphyrinogen III. Uroporphyrinogen III <=> Coproporphyrinogen III + 4 CO2 (R03197, EC 4.1.1.37). Catalysed by uroporphyrinogen decarboxylase: Nhal_3810.
8) Coproporphyrinogen III <=> Protoporphyrinogen IX. Coproporphyrinogen III + Oxygen <=> Protoporphyrinogen IX + 2 CO2 + 2 H2O (R03220, EC 1.3.3.3). Catalysed by coproporphyrinogen III oxidase: Nhal_3463.
9) Protoporphyrinogen IX <=> Protoporphyrin. Protoporphyrinogen IX + 3 Acceptor <=> Protoporphyrin + 3 Reduced acceptor (R12605, EC 1.3.99.-). Catalysed by protoporphyrinogen IX oxidase: Nhal_3520.
10) Protoporphyrin <=> Heme. Protoporphyrin + Fe2+ <=> Heme + 2 H+ (R00310, EC 4.98.1.1). Catalysed by protoporphyrin/coproporphyrin ferrochelatase: Nhal_1056.

Leucine degradation, leucine => acetoacetate + acetyl-CoA (module M00036, partly present)
1) L-Leucine <=> 4-Methyl-2-oxopentanoate. L-Leucine + 2-Oxoglutarate <=> 4-Methyl-2-oxopentanoate + L-Glutamate (R01090, EC 2.6.1.42). Catalysed by branched-chain amino acid aminotransferase: Nhal_0174.
2) 4-Methyl-2-oxopentanoate + Enzyme N6-(lipoyl)lysine => [Dihydrolipoyllysine-residue (2-methylpropanoyl)transferase] S-(3-methylbutanoyl)dihydrolipoyllysine. 4-Methyl-2-oxopentanoate + Thiamin diphosphate <=> 3-Methyl-1-hydroxybutyl-ThPP + CO2 (R07601, EC 1.2.4.4). Catalysed by 2-oxoisovalerate dehydrogenase E1 component subunit alpha: Nhal_1213; 2-oxoisovalerate dehydrogenase E1 component subunit beta: Nhal_1212. Then: 3-Methyl-1-hydroxybutyl-ThPP + Enzyme N6-(lipoyl)lysine <=> [Dihydrolipoyllysine-residue (2-methylpropanoyl)transferase] S-(3-methylbutanoyl)dihydrolipoyllysine + Thiamin diphosphate (R07602, EC 1.2.4.4). Catalysed by 2-oxoisovalerate dehydrogenase E1 component subunit alpha: Nhal_1213; 2-oxoisovalerate dehydrogenase E1 component subunit beta: Nhal_1212.
3) [Dihydrolipoyllysine-residue (2-methylpropanoyl)transferase] S-(3-methylbutanoyl)dihydrolipoyllysine <=> 3-Methylbutanoyl-CoA + Enzyme N6-(dihydrolipoyl)lysine. 3-Methylbutanoyl-CoA + Enzyme N6-(dihydrolipoyl)lysine <=> CoA + [Dihydrolipoyllysine-residue (2-methylpropanoyl)transferase] S-(3-methylbutanoyl)dihydrolipoyllysine (R04097, EC 2.3.1.168). Catalysed by 2-oxoisovalerate dehydrogenase E2 component (dihydrolipoyl transacylase): Nhal_1211.
4) Enzyme N6-(dihydrolipoyl)lysine <=> Enzyme N6-(lipoyl)lysine. Reaction R07618 (Nhal_0101, Nhal_2782, Nhal_2902), as in step 6 of module M00009.
5) From the product of step 3: 3-Methylbutanoyl-CoA <=> 3-Methylcrotonyl-CoA. Reaction R04095. No gene is listed for this step.
6) 3-Methylcrotonyl-CoA <=> 3-Methylglutaconyl-CoA. ATP + 3-Methylcrotonyl-CoA + HCO3- <=> ADP + Orthophosphate + 3-Methylglutaconyl-CoA (R04138, EC 6.4.1.4). Catalysed by 3-methylcrotonyl-CoA carboxylase beta subunit: Nhal_2499.
7) 3-Methylglutaconyl-CoA <=> (S)-3-Hydroxy-3-methylglutaryl-CoA. (S)-3-Hydroxy-3-methylglutaryl-CoA <=> 3-Methylglutaconyl-CoA + H2O (R02085, EC 4.2.1.18). Catalysed by methylglutaconyl-CoA hydratase: Nhal_2500.
8) (S)-3-Hydroxy-3-methylglutaryl-CoA <=> Acetoacetate. (S)-3-Hydroxy-3-methylglutaryl-CoA <=> Acetyl-CoA + Acetoacetate (R01360, EC 4.1.3.4). Catalysed by hydroxymethylglutaryl-CoA lyase: Nhal_2501.

KDO2-lipid A biosynthesis, Raetz pathway, LpxL-LpxM type (module M00060, partly present)
1) UDP-N-acetyl-alpha-D-glucosamine <=> UDP-3-O-(3-hydroxytetradecanoyl)-N-acetylglucosamine. (3R)-3-Hydroxytetradecanoyl-[acyl-carrier protein] + UDP-N-acetyl-alpha-D-glucosamine <=> Acyl-carrier protein + UDP-3-O-(3-hydroxytetradecanoyl)-N-acetylglucosamine (R04567, EC 2.3.1.129). Catalysed by UDP-N-acetylglucosamine acyltransferase: Nhal_1231, Nhal_2463.
2) UDP-3-O-(3-hydroxytetradecanoyl)-N-acetylglucosamine <=> UDP-3-O-(3-hydroxytetradecanoyl)-D-glucosamine. UDP-3-O-(3-hydroxytetradecanoyl)-N-acetylglucosamine + H2O <=> UDP-3-O-(3-hydroxytetradecanoyl)-D-glucosamine + Acetate (R04587, EC 3.5.1.108). Catalysed by UDP-3-O-[3-hydroxymyristoyl] N-acetylglucosamine deacetylase: Nhal_0497.
3) UDP-3-O-(3-hydroxytetradecanoyl)-D-glucosamine <=> UDP-2,3-bis(3-hydroxytetradecanoyl)glucosamine. UDP-3-O-(3-hydroxytetradecanoyl)-D-glucosamine + (3R)-3-Hydroxytetradecanoyl-[acyl-carrier protein] <=> UDP-2,3-bis(3-hydroxytetradecanoyl)glucosamine + Acyl-carrier protein (R04550, EC 2.3.1.191). Catalysed by UDP-3-O-[3-hydroxymyristoyl] glucosamine N-acyltransferase: Nhal_3519.
4) UDP-2,3-bis(3-hydroxytetradecanoyl)glucosamine <=> Lipid X. UDP-2,3-bis(3-hydroxytetradecanoyl)glucosamine + H2O <=> UMP + Lipid X (R04549, EC 3.6.1.54). Catalysed by UDP-2,3-diacylglucosamine hydrolase: Nhal_0933.
5) UDP-2,3-bis(3-hydroxytetradecanoyl)glucosamine + Lipid X <=> Lipid A disaccharide. UDP-2,3-bis(3-hydroxytetradecanoyl)glucosamine + Lipid X <=> UDP + Lipid A disaccharide (R04606, EC 2.4.1.182). Catalysed by lipid-A-disaccharide synthase: Nhal_1230.
6) Lipid A disaccharide <=> 2,3,2'3'-Tetrakis(3-hydroxytetradecanoyl)-D-glucosaminyl-1,6-beta-D-glucosamine 1,4'-bisphosphate. ATP + Lipid A disaccharide <=> ADP + 2,3,2'3'-Tetrakis(3-hydroxytetradecanoyl)-D-glucosaminyl-1,6-beta-D-glucosamine 1,4'-bisphosphate (R04657, EC 2.7.1.130). Catalysed by tetraacyldisaccharide 4'-kinase: Nhal_0526.
7) 2,3,2'3'-Tetrakis(3-hydroxytetradecanoyl)-D-glucosaminyl-1,6-beta-D-glucosamine 1,4'-bisphosphate <=> 3-Deoxy-D-manno-octulosonyl-lipid IV(A). 2,3,2'3'-Tetrakis(3-hydroxytetradecanoyl)-D-glucosaminyl-1,6-beta-D-glucosamine 1,4'-bisphosphate + CMP-3-deoxy-D-manno-octulosonate <=> 3-Deoxy-D-manno-octulosonyl-lipid IV(A) + CMP (R04658, EC 2.4.99.12). Catalysed by 3-deoxy-D-manno-octulosonic-acid transferase: Nhal_3504.
8) 3-Deoxy-D-manno-octulosonyl-lipid IV(A) <=> KDO2-lipid IVA. 3-Deoxy-D-manno-octulosonyl-lipid IV(A) + CMP-3-deoxy-D-manno-octulosonate <=> KDO2-lipid IVA + CMP (R05074, EC 2.4.99.13). Catalysed by 3-deoxy-D-manno-octulosonic-acid transferase: Nhal_3504.
9) KDO2-lipid IVA <=> Lauroyl-KDO2-lipid IV(A). Reaction R05146. No gene is listed for this step.
10) Lauroyl-KDO2-lipid IV(A) <=> KDO2-lipid A. Reaction R05075. No gene is listed for this step.

C5 isoprenoid biosynthesis, non-mevalonate pathway (module M00096, partly present)
1) D-Glyceraldehyde 3-phosphate + Pyruvate <=> 1-Deoxy-D-xylulose 5-phosphate. Pyruvate + D-Glyceraldehyde 3-phosphate <=> 1-Deoxy-D-xylulose 5-phosphate + CO2 (R05636, EC 2.2.1.7). Catalysed by 1-deoxy-D-xylulose-5-phosphate synthase: Nhal_1241.
2) 1-Deoxy-D-xylulose 5-phosphate <=> 2-C-Methyl-D-erythritol 4-phosphate. 2-C-Methyl-D-erythritol 4-phosphate + NADP+ <=> 1-Deoxy-D-xylulose 5-phosphate + NADPH + H+ (R05688, EC 1.1.1.267). Catalysed by 1-deoxy-D-xylulose-5-phosphate reductoisomerase: Nhal_2458.
3) 2-C-Methyl-D-erythritol 4-phosphate <=> 4-(Cytidine 5'-diphospho)-2-C-methyl-D-erythritol. 2-C-Methyl-D-erythritol 4-phosphate + CTP <=> 4-(Cytidine 5'-diphospho)-2-C-methyl-D-erythritol + Diphosphate (R05633, EC 2.7.7.60). Catalysed by 2-C-methyl-D-erythritol 4-phosphate cytidylyltransferase: Nhal_2681.
4) 4-(Cytidine 5'-diphospho)-2-C-methyl-D-erythritol <=> 2-Phospho-4-(cytidine 5'-diphospho)-2-C-methyl-D-erythritol. 4-(Cytidine 5'-diphospho)-2-C-methyl-D-erythritol + ATP <=> 2-Phospho-4-(cytidine 5'-diphospho)-2-C-methyl-D-erythritol + ADP (R05634, EC 2.7.1.148). Catalysed by 4-diphosphocytidyl-2-C-methyl-D-erythritol kinase: Nhal_3924.
5) 2-Phospho-4-(cytidine 5'-diphospho)-2-C-methyl-D-erythritol <=> 2-C-Methyl-D-erythritol 2,4-cyclodiphosphate. 2-Phospho-4-(cytidine 5'-diphospho)-2-C-methyl-D-erythritol <=> 2-C-Methyl-D-erythritol 2,4-cyclodiphosphate + CMP (R05637, EC 4.6.1.12). Catalysed by 2-C-methyl-D-erythritol 2,4-cyclodiphosphate synthase: Nhal_2682.
6) 2-C-Methyl-D-erythritol 2,4-cyclodiphosphate <=> 1-Hydroxy-2-methyl-2-butenyl 4-diphosphate. 2-C-Methyl-D-erythritol 2,4-cyclodiphosphate + 2 Reduced ferredoxin <=> 1-Hydroxy-2-methyl-2-butenyl 4-diphosphate + H2O + 2 Oxidized ferredoxin (R08689, EC 1.17.7.1). Catalysed by (E)-4-hydroxy-3-methylbut-2-enyl-diphosphate synthase: Nhal_1234. Alternatively: 1-Hydroxy-2-methyl-2-butenyl 4-diphosphate + H2O + Oxidized flavodoxin <=> 2-C-Methyl-D-erythritol 2,4-cyclodiphosphate + Reduced flavodoxin (R10859, EC 1.17.7.3). Catalysed by (E)-4-hydroxy-3-methylbut-2-enyl-diphosphate synthase: Nhal_1234.
7) 1-Hydroxy-2-methyl-2-butenyl 4-diphosphate <=> Isopentenyl diphosphate. 1-Hydroxy-2-methyl-2-butenyl 4-diphosphate + 2 Reduced ferredoxin + 2 H+ <=> Isopentenyl diphosphate + 2 Oxidized ferredoxin + H2O (R05884, EC 1.17.7.4). Catalysed by 4-hydroxy-3-methylbut-2-en-1-yl diphosphate reductase: Nhal_1240.
8) Isopentenyl diphosphate <=> Dimethylallyl diphosphate. Reaction R01123. No gene is listed for this step.

Methionine biosynthesis, aspartate => homoserine => methionine (module M00017, partly present)
1) L-Aspartate <=> 4-Phospho-L-aspartate. Reaction R00480 (Nhal_1121, Nhal_1976), as in step 1 of module M00016.
2) 4-Phospho-L-aspartate <=> L-Aspartate 4-semialdehyde. Reaction R02291 (Nhal_1963), as in step 2 of module M00016.
3) L-Aspartate 4-semialdehyde <=> L-Homoserine. L-Homoserine + NAD+ <=> L-Aspartate 4-semialdehyde + NADH + H+ (R01773, EC 1.1.1.3). Catalysed by homoserine dehydrogenase: Nhal_0725. Alternatively: L-Homoserine + NADP+ <=> L-Aspartate 4-semialdehyde + NADPH + H+ (R01775, EC 1.1.1.3). Catalysed by homoserine dehydrogenase: Nhal_0725.
4) L-Homoserine <=> O-Succinyl-L-homoserine. Succinyl-CoA + L-Homoserine <=> CoA + O-Succinyl-L-homoserine (R01777, EC 2.3.1.46). Catalysed by homoserine O-succinyltransferase/O-acetyltransferase: Nhal_1512.
5) O-Succinyl-L-homoserine <=> L-Cystathionine. Reaction R03260. No gene is listed for this step.
6) From the product of step 3: L-Homoserine <=> O-Phospho-L-homoserine. Reaction R01771. No gene is listed for this step.
7) O-Phospho-L-homoserine <=> L-Cystathionine. Reaction R13363. No gene is listed for this step.
8) L-Cystathionine <=> L-Homocysteine. Reaction R01286. No gene is listed for this step.
9) L-Homocysteine <=> L-Methionine. 5-Methyltetrahydrofolate + L-Homocysteine <=> Tetrahydrofolate + L-Methionine (R00946, EC 2.1.1.13). Catalysed by 5-methyltetrahydrofolate--homocysteine methyltransferase: Nhal_2538. Alternatively: 5-Methyltetrahydropteroyltri-L-glutamate + L-Homocysteine <=> Tetrahydropteroyltri-L-glutamate + L-Methionine (R04405, EC 2.1.1.14). Catalysed by 5-methyltetrahydropteroyltriglutamate--homocysteine methyltransferase: Nhal_1245.

Siroheme biosynthesis, glutamyl-tRNA => siroheme (module M00846, partly present)
1) L-Glutamyl-tRNA(Glu) <=> (S)-4-Amino-5-oxopentanoate. Reaction R04109 (Nhal_3927), as in step 2 of module M00121.
2) (S)-4-Amino-5-oxopentanoate <=> 5-Aminolevulinate. Reaction R02272 (Nhal_3767), as in step 3 of module M00121.
3) 5-Aminolevulinate <=> Porphobilinogen. Reaction R00036 (Nhal_3711), as in step 4 of module M00121.
4) Porphobilinogen <=> Hydroxymethylbilane. Reaction R00084 (Nhal_3936), as in step 5 of module M00121.
5) Hydroxymethylbilane <=> Uroporphyrinogen III. Reaction R03165. No gene is listed for this step.
6) Uroporphyrinogen III <=> Precorrin 2. 2 S-Adenosyl-L-methionine + Uroporphyrinogen III <=> 2 S-Adenosyl-L-homocysteine + Precorrin 2 (R03194, EC 2.1.1.107). Catalysed by uroporphyrin-III C-methyltransferase / precorrin-2 dehydrogenase / sirohydrochlorin ferrochelatase: Nhal_2685; uroporphyrin-III C-methyltransferase: Nhal_3934.
7) Precorrin 2 <=> Sirohydrochlorin. Precorrin 2 + NAD+ <=> Sirohydrochlorin + NADH + H+ (R03947, EC 1.3.1.76). Catalysed by uroporphyrin-III C-methyltransferase / precorrin-2 dehydrogenase / sirohydrochlorin ferrochelatase: Nhal_2685.
8) Sirohydrochlorin <=> Siroheme. Siroheme + 2 H+ <=> Fe2+ + Sirohydrochlorin (R02864, EC 4.99.1.4). Catalysed by uroporphyrin-III C-methyltransferase / precorrin-2 dehydrogenase / sirohydrochlorin ferrochelatase: Nhal_2685.

De novo pyrimidine biosynthesis, glutamine (+ PRPP) => UMP (module M00051, partly present)
1) L-Glutamine <=> Carbamoyl phosphate. 2 ATP + L-Glutamine + HCO3- + H2O <=> 2 ADP + Orthophosphate + L-Glutamate + Carbamoyl phosphate (R00575, EC 6.3.5.5). Catalysed by carbamoyl-phosphate synthase large subunit: Nhal_3709; carbamoyl-phosphate synthase small subunit: Nhal_3710.
2) Carbamoyl phosphate <=> N-Carbamoyl-L-aspartate. Carbamoyl phosphate + L-Aspartate <=> Orthophosphate + N-Carbamoyl-L-aspartate (R01397, EC 2.1.3.2). Catalysed by aspartate carbamoyltransferase catalytic subunit: Nhal_0209, Nhal_2221.
3) N-Carbamoyl-L-aspartate <=> (S)-Dihydroorotate. (S)-Dihydroorotate + H2O <=> N-Carbamoyl-L-aspartate (R01993, EC 3.5.2.3). Catalysed by dihydroorotase: Nhal_0208, Nhal_0654.
4) (S)-Dihydroorotate <=> Orotate. (S)-Dihydroorotate + NAD+ <=> Orotate + H+ + NADH (R01869, EC 1.3.1.14). Catalysed by dihydroorotate dehydrogenase electron transfer subunit: Nhal_0207; dihydroorotate dehydrogenase (NAD+) catalytic subunit: Nhal_3461.
5) Orotate + 5-Phospho-alpha-D-ribose 1-diphosphate <=> Orotidine 5'-phosphate. Orotidine 5'-phosphate + Diphosphate <=> Orotate + 5-Phospho-alpha-D-ribose 1-diphosphate (R01870, EC 2.4.2.10). Catalysed by orotate phosphoribosyltransferase: Nhal_3798.
6) Orotidine 5'-phosphate <=> UMP. Orotidine 5'-phosphate <=> UMP + CO2 (R00965, EC 4.1.1.23). Catalysed by orotidine-5'-phosphate decarboxylase: Nhal_2351.

Thiamine biosynthesis, prokaryotes, AIR (+ DXP/glycine) => TMP/TPP (module M00895, partly present)
1) Sulfur-carrier protein <=> Adenylyl-[sulfur-carrier protein]. Reaction R07459. No gene is listed for this step.
2) Adenylyl-[sulfur-carrier protein] <=> Thiocarboxy-[sulfur-carrier protein]. Reaction R07461. No gene is listed for this step.
3) New starting compound: Glycine <=> Iminoglycine. Glycine + Oxygen <=> Iminoglycine + Hydrogen peroxide (R07463, EC 1.4.3.19). Catalysed by glycine oxidase: Nhal_0915.
4) 1-Deoxy-D-xylulose 5-phosphate + Iminoglycine + Thiocarboxy-[sulfur-carrier protein] <=> 2-[(2R,5Z)-2-Carboxy-4-methylthiazol-5(2H)-ylidene]ethyl phosphate. 1-Deoxy-D-xylulose 5-phosphate + Iminoglycine + Thiocarboxy-[sulfur-carrier protein] <=> 2-[(2R,5Z)-2-Carboxy-4-methylthiazol-5(2H)-ylidene]ethyl phosphate + Sulfur-carrier protein + 2 H2O (R10247, EC 2.8.1.10). Catalysed by thiazole synthase: Nhal_3159.
5) 2-[(2R,5Z)-2-Carboxy-4-methylthiazol-5(2H)-ylidene]ethyl phosphate <=> 2-(2-Carboxy-4-methylthiazol-5-yl)ethyl phosphate. Reaction R09977. No gene is listed for this step.
6) New starting compound: Aminoimidazole ribotide <=> 4-Amino-2-methyl-5-(phosphooxymethyl)pyrimidine. Aminoimidazole ribotide + S-Adenosyl-L-methionine <=> 4-Amino-2-methyl-5-(phosphooxymethyl)pyrimidine + 5'-Deoxyadenosine + L-Methionine + Formate + CO (R03472, EC 4.1.99.17). Catalysed by phosphomethylpyrimidine synthase: Nhal_3467.
7) 4-Amino-2-methyl-5-(phosphooxymethyl)pyrimidine <=> 4-Amino-5-hydroxymethyl-2-methylpyrimidine diphosphate. ATP + 4-Amino-2-methyl-5-(phosphooxymethyl)pyrimidine <=> ADP + 4-Amino-5-hydroxymethyl-2-methylpyrimidine diphosphate (R04509, EC 2.7.4.7). Catalysed by hydroxymethylpyrimidine/phosphomethylpyrimidine kinase: Nhal_1399.
8) 4-Amino-5-hydroxymethyl-2-methylpyrimidine diphosphate + 2-(2-Carboxy-4-methylthiazol-5-yl)ethyl phosphate <=> Thiamin monophosphate. 4-Amino-5-hydroxymethyl-2-methylpyrimidine diphosphate + 2-(2-Carboxy-4-methylthiazol-5-yl)ethyl phosphate <=> Thiamin monophosphate + Diphosphate + CO2 (R10712, EC 2.5.1.3). Catalysed by thiamine-phosphate pyrophosphorylase: Nhal_3764.
9) Thiamin monophosphate <=> Thiamin diphosphate. ATP + Thiamin monophosphate <=> ADP + Thiamin diphosphate (R00617, EC 2.7.4.16). Catalysed by thiamine-monophosphate kinase: Nhal_2448.

Tyrosine degradation, tyrosine => homogentisate (module M00044, partly present)
1) L-Tyrosine <=> 3-(4-Hydroxyphenyl)pyruvate. L-Tyrosine + 2-Oxoglutarate <=> 3-(4-Hydroxyphenyl)pyruvate + L-Glutamate (R00734, EC 2.6.1.1, 2.6.1.9). Catalysed by aspartate aminotransferase: Nhal_3183, Nhal_3210; histidinol-phosphate aminotransferase: Nhal_0352, Nhal_2632.
2) 3-(4-Hydroxyphenyl)pyruvate <=> Homogentisate. 3-(4-Hydroxyphenyl)pyruvate + Oxygen <=> Homogentisate + CO2 (R02521, EC 1.13.11.27). Catalysed by 4-hydroxyphenylpyruvate dioxygenase: Nhal_1217.
3) Homogentisate <=> 4-Maleylacetoacetate. Homogentisate + Oxygen <=> 4-Maleylacetoacetate (R02519, EC 1.13.11.5). Catalysed by homogentisate 1,2-dioxygenase: Nhal_1218.
4) 4-Maleylacetoacetate <=> 4-Fumarylacetoacetate (R03181, EC 5.2.1.2). Catalysed by maleylacetoacetate isomerase: Nhal_1220.
5) 4-Fumarylacetoacetate <=> Acetoacetate + Fumarate. Acetoacetate + Fumarate <=> 4-Fumarylacetoacetate + H2O (R01364, EC 3.7.1.2). Catalysed by fumarylacetoacetate (FAA) hydrolase: Nhal_1219.

Pyridoxal phosphate biosynthesis, erythrose-4P => pyridoxal-P (module M00124, partly present)
1) D-Erythrose 4-phosphate <=> 4-Phospho-D-erythronate. Reaction R01825. No gene is listed for this step.
2) 4-Phospho-D-erythronate <=> 2-Oxo-3-hydroxy-4-phosphobutanoate. Reaction R04210. No gene is listed for this step.
3) 2-Oxo-3-hydroxy-4-phosphobutanoate <=> O-Phospho-4-hydroxy-L-threonine. O-Phospho-4-hydroxy-L-threonine + 2-Oxoglutarate <=> 2-Oxo-3-hydroxy-4-phosphobutanoate + L-Glutamate (R05085, EC 2.6.1.52). Catalysed by phosphoserine aminotransferase: Nhal_2629.
4) O-Phospho-4-hydroxy-L-threonine <=> 2-Amino-3-oxo-4-phosphonooxybutyrate. O-Phospho-4-hydroxy-L-threonine + NAD+ <=> 2-Amino-3-oxo-4-phosphonooxybutyrate + NADH + H+ (R05681, EC 1.1.1.262). Catalysed by 4-hydroxythreonine-4-phosphate dehydrogenase: Nhal_2086.
5) 2-Amino-3-oxo-4-phosphonooxybutyrate <=> 3-Amino-2-oxopropyl phosphate. 2-Amino-3-oxo-4-phosphonooxybutyrate <=> 3-Amino-2-oxopropyl phosphate + CO2 (R07406, EC 1.1.1.262). Catalysed by 4-hydroxythreonine-4-phosphate dehydrogenase: Nhal_2086.
6) 3-Amino-2-oxopropyl phosphate <=> Pyridoxine phosphate. 3-Amino-2-oxopropyl phosphate + 1-Deoxy-D-xylulose 5-phosphate <=> Pyridoxine phosphate + Orthophosphate + 2 H2O (R05838, EC 2.6.99.2). Catalysed by pyridoxine 5-phosphate synthase: Nhal_2439.
7) Pyridoxine phosphate <=> Pyridoxal phosphate. Pyridoxine phosphate + Oxygen <=> Hydrogen peroxide + Pyridoxal phosphate (R00278, EC 1.4.3.5). Catalysed by pyridoxamine 5'-phosphate oxidase: Nhal_0102.

NAD biosynthesis, tryptophan => quinolinate => NAD (module M00912, partly present)
1) L-Tryptophan <=> L-Formylkynurenine. L-Tryptophan + Oxygen <=> L-Formylkynurenine (R00678, EC 1.13.11.11, 1.13.11.52). Catalysed by tryptophan 2,3-dioxygenase: Nhal_1215; indoleamine 2,3-dioxygenase: Nhal_1432.
2) L-Formylkynurenine <=> L-Kynurenine. Reaction R01959. No gene is listed for this step.
3) L-Kynurenine <=> 3-Hydroxy-L-kynurenine. Reaction R01960. No gene is listed for this step.
4) 3-Hydroxy-L-kynurenine <=> 3-Hydroxyanthranilate. 3-Hydroxy-L-kynurenine + H2O <=> 3-Hydroxyanthranilate + L-Alanine (R02668, EC 3.7.1.3). Catalysed by kynureninase: Nhal_1216.
5) 3-Hydroxyanthranilate <=> 2-Amino-3-carboxymuconate semialdehyde. Reaction R02665. No gene is listed for this step.
6) 2-Amino-3-carboxymuconate semialdehyde <=> Quinolinate. Quinolinate + H2O <=> 2-Amino-3-carboxymuconate semialdehyde (R04293). Non-enzymatic.
7) Quinolinate <=> Nicotinate D-ribonucleotide. Reaction R03348 (Nhal_2686), as in step 3 of module M00115.
8) Nicotinate D-ribonucleotide <=> Deamino-NAD+. Reaction R03005 (Nhal_0541), as in step 4 of module M00115.
9) Deamino-NAD+ <=> NAD+. Reaction R00257 (Nhal_0770), as in step 5 of module M00115.

Methanofuran biosynthesis (module M00935, partly present)
1) D-Glyceraldehyde 3-phosphate <=> (5-Formylfuran-3-yl)methyl phosphate. (5-Formylfuran-3-yl)methyl phosphate + Orthophosphate + 2 H2O <=> 2 D-Glyceraldehyde 3-phosphate (R10935, EC 4.2.3.153). Catalysed by (5-formylfuran-3-yl)methyl phosphate synthase: Nhal_0008.
2) (5-Formylfuran-3-yl)methyl phosphate <=> [5-(Aminomethyl)furan-3-yl]methyl phosphate. Reaction R11038. No gene is listed for this step.
3) [5-(Aminomethyl)furan-3-yl]methyl phosphate <=> [5-(Aminomethyl)furan-3-yl]methyl diphosphate. [5-(Aminomethyl)furan-3-yl]methyl phosphate + ATP <=> [5-(Aminomethyl)furan-3-yl]methyl diphosphate + ADP (R11039, EC 2.7.4.31). Catalysed by 5-(aminomethyl)-3-furanmethanol phosphate kinase: Nhal_3884.
4) New starting compound: L-Tyrosine <=> Tyramine. L-Tyrosine <=> Tyramine + CO2 (R00736, EC 4.1.1.28). Catalysed by aromatic-L-amino-acid/L-tryptophan decarboxylase: Nhal_0369.
5) Tyramine <=> gamma-Glutamyltyramine. ATP + Tyramine + L-Glutamate <=> ADP + Orthophosphate + gamma-Glutamyltyramine (R10902, EC 6.3.4.24). Catalysed by tyramine---L-glutamate ligase: Nhal_3881.
6) [5-(Aminomethyl)furan-3-yl]methyl diphosphate + gamma-Glutamyltyramine <=> (4-{4-[2-(gamma-L-Glutamylamino)ethyl]phenoxymethyl}furan-2-yl)methanamine. [5-(Aminomethyl)furan-3-yl]methyl diphosphate + gamma-Glutamyltyramine <=> (4-{4-[2-(gamma-L-Glutamylamino)ethyl]phenoxymethyl}furan-2-yl)methanamine + Diphosphate (R11040, EC 2.5.1.131). Catalysed by (4-(4-[2-(gamma-L-glutamylamino)ethyl]phenoxymethyl)furan-2-yl)methanamine synthase: Nhal_3882.

Pantothenate biosynthesis, valine/L-aspartate => pantothenate (module M00119, partly present)
1) L-Valine <=> 3-Methyl-2-oxobutanoic acid. Reaction R01214 (Nhal_0174), as in step 5 of module M00019.
2) 3-Methyl-2-oxobutanoic acid <=> 2-Dehydropantoate. 5,10-Methylenetetrahydrofolate + 3-Methyl-2-oxobutanoic acid + H2O <=> Tetrahydrofolate + 2-Dehydropantoate (R01226, EC 2.1.2.11). Catalysed by 3-methyl-2-oxobutanoate hydroxymethyltransferase: Nhal_1072.
3) 2-Dehydropantoate <=> (R)-Pantoate. Reaction R02472. No gene is listed for this step.
4) New starting compound: L-Aspartate <=> beta-Alanine. L-Aspartate <=> beta-Alanine + CO2 (R00489, EC 4.1.1.11). Catalysed by aspartate 1-decarboxylase: Nhal_1074.
5) (R)-Pantoate + beta-Alanine <=> Pantothenate. ATP + (R)-Pantoate + beta-Alanine <=> AMP + Diphosphate + Pantothenate (R02473, EC 6.3.2.1). Catalysed by pantoate--beta-alanine ligase: Nhal_1073.

Proline metabolism (module M00972, partly present)
1) L-Ornithine <=> L-Glutamate 5-semialdehyde. L-Ornithine + 2-Oxoglutarate <=> L-Glutamate 5-semialdehyde + L-Glutamate (R00667, EC 2.6.1.13). Catalysed by ornithine--oxo-acid transaminase: Nhal_1430.
2) L-Glutamate 5-semialdehyde <=> (S)-1-Pyrroline-5-carboxylate. L-Glutamate 5-semialdehyde <=> (S)-1-Pyrroline-5-carboxylate + H2O (R03314). Non-enzymatic.
3) (S)-1-Pyrroline-5-carboxylate <=> L-Proline. L-Proline + NAD+ <=> (S)-1-Pyrroline-5-carboxylate + NADH + H+ (R01248, EC 1.5.1.2). Catalysed by pyrroline-5-carboxylate reductase: Nhal_3794. Alternatively: Reaction R01251 (Nhal_3794), as in step 4 of module M00015.
4) L-Proline <=> (S)-1-Pyrroline-5-carboxylate. Reaction R01253 (Nhal_1437), as in step 1 of module M00970.

Adenine ribonucleotide degradation, AMP => Urate (module M00958, partly present)
1) AMP <=> IMP. Reaction R00181. No gene is listed for this step.
2) IMP <=> Inosine. IMP + H2O <=> Inosine + Orthophosphate (R01126, EC 3.1.3.5). Catalysed by 5'-nucleotidase: Nhal_2760; 5'/3'-nucleotidase: Nhal_2432.
3) From the substrate of step 1: AMP <=> Adenosine. AMP + H2O <=> Adenosine + Orthophosphate (R00183, EC 3.1.3.5). Catalysed by 5'-nucleotidase: Nhal_2760; 5'/3'-nucleotidase: Nhal_2432.
4) Adenosine <=> Inosine. Adenosine + H2O <=> Inosine + Ammonia (R01560, EC 3.5.4.4). Catalysed by purine-nucleoside/S-methyl-5'-thioadenosine phosphorylase / adenosine deaminase: Nhal_3384.
5) Inosine <=> Hypoxanthine. Inosine + Orthophosphate <=> Hypoxanthine + alpha-D-Ribose 1-phosphate (R01863, EC 2.4.2.1). Catalysed by purine-nucleoside/S-methyl-5'-thioadenosine phosphorylase / adenosine deaminase: Nhal_3384.
6) Hypoxanthine <=> Xanthine. Reaction R01768 or R01769. No gene is listed for this step.
7) Xanthine <=> Urate. Reaction R02103 or R02107. No gene is listed for this step.

Tyrosine biosynthesis, chorismate => HPP => tyrosine (module M00025, partly present)
1) Chorismate <=> Prephenate (R01715, EC 5.4.99.5). Catalysed by chorismate mutase / prephenate dehydratase: Nhal_2631.
2) Prephenate <=> 3-(4-Hydroxyphenyl)pyruvate. Prephenate + NAD+ <=> 3-(4-Hydroxyphenyl)pyruvate + CO2 + NADH + H+ (R01728, EC 1.3.1.12). Catalysed by prephenate dehydrogenase: Nhal_2633.
3) 3-(4-Hydroxyphenyl)pyruvate <=> L-Tyrosine. Reaction R00734 (Nhal_3183, Nhal_3210, Nhal_0352, Nhal_2632), as in step 1 of module M00044.

C1-unit interconversion, prokaryotes (module M00140, partly present)
1) Tetrahydrofolate <=> 5,10-Methylenetetrahydrofolate. Reaction R00945 (Nhal_2809), as in step 6 of module M00532.
2) 5,10-Methylenetetrahydrofolate <=> 5,10-Methenyltetrahydrofolate. 5,10-Methylenetetrahydrofolate + NADP+ <=> 5,10-Methenyltetrahydrofolate + NADPH (R01220, EC 1.5.1.5). Catalysed by methylenetetrahydrofolate/methylenetetrahydromethanopterin dehydrogenase (NADP+): Nhal_3872; methylenetetrahydrofolate dehydrogenase (NADP+) / methenyltetrahydrofolate cyclohydrolase: Nhal_0937.
3) 5,10-Methenyltetrahydrofolate <=> 10-Formyltetrahydrofolate. 5,10-Methenyltetrahydrofolate + H2O <=> 10-Formyltetrahydrofolate + H+ (R01655, EC 3.5.4.9). Catalysed by methylenetetrahydrofolate dehydrogenase (NADP+) / methenyltetrahydrofolate cyclohydrolase: Nhal_0937.
4) 10-Formyltetrahydrofolate <=> Tetrahydrofolate. Reaction R00943. No gene is listed for this step.

Denitrification, nitrate => nitrogen (module M00529, partly present)
1) Nitrate <=> Nitrite. Reaction R00798. No gene is listed for this step.
2) Nitrite <=> Nitric oxide. Nitric oxide + H2O + Ferricytochrome c <=> Nitrite + Ferrocytochrome c + H+ (R00783, EC 1.7.2.1). Catalysed by nitrite reductase (NO-forming): Nhal_1082. Alternatively: Nitric oxide + H2O + Oxidized azurin <=> Nitrite + Reduced azurin + H+ (R00785, EC 1.7.2.1). Catalysed by nitrite reductase (NO-forming): Nhal_1082.
3) Nitric oxide <=> Nitrous oxide. 2 Nitric oxide + 2 Ferrocytochrome c + 2 H+ <=> Nitrous oxide + 2 Ferricytochrome c + H2O (R00294, EC 1.7.2.5). Catalysed by nitric oxide reductase subunit C: Nhal_1555; nitric oxide reductase subunit B: Nhal_1556.
4) Nitrous oxide <=> Nitrogen. Reaction R02804. No gene is listed for this step.

Isoleucine biosynthesis, pyruvate => 2-oxobutanoate (module M00535, partly present)
1) Pyruvate <=> (R)-2-Methylmalate. Reaction R07399. No gene is listed for this step.
2) (R)-2-Methylmalate <=> 2-Methylmaleate. (R)-2-Methylmalate <=> 2-Methylmaleate + H2O (R03896, EC 4.2.1.35). Catalysed by 3-isopropylmalate/(R)-2-methylmalate dehydratase large subunit: Nhal_0270; 3-isopropylmalate/(R)-2-methylmalate dehydratase small subunit: Nhal_1961.
3) 2-Methylmaleate <=> D-erythro-3-Methylmalate. 2-Methylmaleate + H2O <=> D-erythro-3-Methylmalate (R03898, EC 4.2.1.35). Catalysed by 3-isopropylmalate/(R)-2-methylmalate dehydratase large subunit: Nhal_0270; 3-isopropylmalate/(R)-2-methylmalate dehydratase small subunit: Nhal_1961.
4) D-erythro-3-Methylmalate <=> 2-Oxobutanoate. 2-Oxobutanoate + CO2 + NADH + H+ <=> D-erythro-3-Methylmalate + NAD+ (R00994, EC 1.1.1.85). Catalysed by 3-isopropylmalate dehydrogenase: Nhal_1962.

Guanine ribonucleotide degradation, GMP => Urate (module M00959, partly present)
1) GMP <=> Guanosine. GMP + H2O <=> Guanosine + Orthophosphate (R01227, EC 3.1.3.5). Catalysed by 5'-nucleotidase: Nhal_2760; 5'/3'-nucleotidase: Nhal_2432.
2) Guanosine <=> Guanine. Guanosine + Orthophosphate <=> Guanine + alpha-D-Ribose 1-phosphate (R02147, EC 2.4.2.1). Catalysed by purine-nucleoside/S-methyl-5'-thioadenosine phosphorylase / adenosine deaminase: Nhal_3384.
3) Guanine <=> Xanthine. Guanine + H2O <=> Xanthine + Ammonia (R01676, EC 3.5.4.3). Catalysed by guanine deaminase: Nhal_1410.
4) Xanthine <=> Urate. Reaction R02103 or R02107. No gene is listed for this step.

Thiamine salvage pathway, HMP/HET => TMP (module M00899, partly present)
1) 5-(2-Hydroxyethyl)-4-methylthiazole <=> 4-Methyl-5-(2-phosphooxyethyl)thiazole. Reaction R04448. No gene is listed for this step.
2) New starting compound: 4-Amino-5-hydroxymethyl-2-methylpyrimidine <=> 4-Amino-2-methyl-5-(phosphooxymethyl)pyrimidine. ATP + 4-Amino-5-hydroxymethyl-2-methylpyrimidine <=> ADP + 4-Amino-2-methyl-5-(phosphooxymethyl)pyrimidine (R03471, EC 2.7.1.49). Catalysed by hydroxymethylpyrimidine/phosphomethylpyrimidine kinase: Nhal_1399.
3) 4-Amino-2-methyl-5-(phosphooxymethyl)pyrimidine <=> 4-Amino-5-hydroxymethyl-2-methylpyrimidine diphosphate. Reaction R04509 (Nhal_1399), as in step 7 of module M00895.
4) 4-Amino-5-hydroxymethyl-2-methylpyrimidine diphosphate + 4-Methyl-5-(2-phosphooxyethyl)thiazole <=> Thiamin monophosphate. 4-Amino-5-hydroxymethyl-2-methylpyrimidine diphosphate + 4-Methyl-5-(2-phosphooxyethyl)thiazole <=> Diphosphate + Thiamin monophosphate (R03223, EC 2.5.1.3). Catalysed by thiamine-phosphate pyrophosphorylase: Nhal_3764.
